sucrose biosynthesis III in an organism or community that the file does not name
Subsystem of GCA_013009555.1 (dienerlab/2026_strain_course), a genome-scale metabolic model of an organism or community that the file does not name. It holds 4 reactions and 3 genes.

1. D-glucose-6-phosphate aldose-ketose-isomerase (rxn00558_c0), EC 5.3.1.9
   D-glucose-6-phosphate ⇌ D-fructose-6-phosphate  (cytosol)
   Genes: CP046176_1_3127 or CP046176_1_4494 or CP046176_1_523

2. beta-D-Glucose 6-phosphate ketol-isomerase (rxn02380_c0), EC 5.3.1.9
   beta-D-Glucose 6-phosphate ⇌ D-fructose-6-phosphate  (cytosol)
   Genes: CP046176_1_3127 or CP046176_1_4494 or CP046176_1_523

3. alpha-D-Glucose 6-phosphate ketol-isomerase (rxn01977_c0), EC 5.3.1.9
   D-glucose-6-phosphate ⇌ beta-D-Glucose 6-phosphate  (cytosol)
   Genes: CP046176_1_3127 or CP046176_1_4494 or CP046176_1_523

4. alpha-D-Glucose 6-phosphate ketol-isomerase (rxn15364_c0), EC 5.3.1.9
   6-O-phosphonato-alpha-D-glucopyranose ⇌ 6-O-phosphonato-beta-D-fructofuranose  (cytosol)
   Genes: CP046176_1_3127 or CP046176_1_4494 or CP046176_1_523